AGORA2 Streptococcus agalactiae MRI Z1 025: Glutamate metabolism
Organism: Streptococcus agalactiae MRI Z1 025
6 reactions and 6 genes.

1. glutamate racemase, EC 5.1.1.3
   D-Glutamate <-> L-glutamate  (cytosol)
   Genes: 1154867.3.686.peg

2. L-Alanine Transaminase, EC 2.6.1.2
   2-Oxoglutarate + L-alanine <-> L-glutamate + Pyruvate  (cytosol)
   Genes: 1154867.3.758.peg

3. ATP:L-glutamate 1-phosphotransferase
   ATP + L-glutamate + H+ <-> ADP + L-Glutamyl 1-phosphate  (cytosol)
   Genes: QOR44_RS08600 [WP_001096753.1] or SAG0143_RS113465

4. Glutamine Synthetase, EC 6.3.1.2
   ATP + L-glutamate + Ammonium -> ADP + L-glutamine + H+ + phosphate  (cytosol)
   Genes: 1154867.3.1627_18.peg

5. glutamate dehydrogenase (NADP), EC 1.4.1.4
   L-glutamate + H2O + NADP+ <-> 2-Oxoglutarate + H+ + NADPH + Ammonium  (cytosol)
   Genes: 1154867.3.441_8.peg

6. 1-pyrroline-5-carboxylate dehydrogenase, EC 1.5.1.12
   1-Pyrroline-5-carboxylate + 2 H2O + NAD+ -> L-glutamate + H+ + NADH  (cytosol)

Genes: 1154867.3.758.peg, QOR44_RS08600, SAG0143_RS113465, 1154867.3.1627_18.peg, 1154867.3.441_8.peg, 1154867.3.686.peg